One subsystem of MAGs_co_1157 (ParkinsonLab/ChickenGIT_modeling), a genome-scale metabolic model of an organism or community that the file does not name: 3 reactions and 2 genes.

reaction | equation | compartment | EC | gene rule | PMID
3-oxoadipate:NAD+ oxidoreductase | H+ + NADH + Maleylacetate → NAD + 3-Oxoadipate | cytosol | 1.3.1.32 | MAGs_co_1157_fna1_36843_38258 or MAGs_co_1157_fna6_9766_11169 | -
3-oxoadipate:NADP+ oxidoreductase | H+ + NADPH + Maleylacetate → NADP + 3-Oxoadipate | cytosol | 1.3.1.32 | MAGs_co_1157_fna1_36843_38258 or MAGs_co_1157_fna6_9766_11169 | -
maleylacetate reductase | H+ + NADH + 5-Methylmaleylacetate → NAD + 2-Methyl-3-oxoadipate | cytosol | 1.3.1.32 | MAGs_co_1157_fna1_36843_38258 or MAGs_co_1157_fna6_9766_11169 | -

Genes: MAGs_co_1157_fna1_36843_38258, MAGs_co_1157_fna6_9766_11169

Subsystem: 1,4-dichlorobenzene degradation